2-Oxocarboxylic acid metabolism in an organism or community that the file does not name
Subsystem of model_project_jg_please_work (BioSystemsUM/biomeneco), a genome-scale metabolic model of an organism or community that the file does not name. It holds 32 reactions and 20 genes.

1. L-Aspartate 4-semialdehyde + Orthophosphate + NADP+ <=> 4-Phospho-L-aspartate + NADPH + H+, EC 1.2.1.11
   NADP+ + L-Aspartate 4-semialdehyde + Orthophosphate <=> NADPH + H+ + 4-Phospho-L-aspartate  (inlasmic)
   Genes: WP_010874092.1

2. ATP + L-Aspartate <=> ADP + 4-Phospho-L-aspartate, EC 2.7.2.4
   L-Aspartate + ATP <=> ADP + 4-Phospho-L-aspartate  (inlasmic)
   Genes: WP_010874158.1

3. Citrate <=> cis-Aconitate + H2O, EC 4.2.1.3
   Citrate <=> cis-Aconitate + H2O  (inlasmic)
   Genes: WP_010874171.1

4. Isocitrate <=> cis-Aconitate + H2O, EC 4.2.1.3
   Isocitrate <=> cis-Aconitate + H2O  (inlasmic)
   Genes: WP_010874171.1

5. (R)-2,3-Dihydroxy-3-methylbutanoate => 3-Methyl-2-oxobutanoic acid + H2O, EC 4.2.1.9
   (R)-2,3-Dihydroxy-3-methylbutanoate => H2O + 3-Methyl-2-oxobutanoic acid  (inlasmic)
   Genes: WP_010874288.1

6. L-Valine + 2-Oxoglutarate <=> 3-Methyl-2-oxobutanoic acid + L-Glutamate, EC 2.6.1.42, 2.6.1.6
   L-Valine + 2-Oxoglutarate <=> L-Glutamate + 3-Methyl-2-oxobutanoic acid  (inlasmic)
   Genes: WP_010874016.1

7. N-Acetylornithine + 2-Oxoglutarate <=> N-Acetyl-L-glutamate 5-semialdehyde + L-Glutamate, EC 2.6.1.11
   N-Acetylornithine + 2-Oxoglutarate <=> N-Acetyl-L-glutamate 5-semialdehyde + L-Glutamate  (inlasmic)
   Genes: WP_010871788.1

8. L-Phenylalanine + 2-Oxoglutarate <=> Phenylpyruvate + L-Glutamate, EC 2.6.1.57, 2.6.1.5, 2.6.1.1, 2.6.1.9
   L-Phenylalanine + 2-Oxoglutarate <=> Phenylpyruvate + L-Glutamate  (inlasmic)
   Genes: WP_010873487.1 or WP_014407103.1 or WP_228670064.1

9. L-Tyrosine + 2-Oxoglutarate <=> 3-(4-Hydroxyphenyl)pyruvate + L-Glutamate, EC 2.6.1.57, 2.6.1.5, 2.6.1.1, 2.6.1.9
   L-Tyrosine + 2-Oxoglutarate <=> 3-(4-Hydroxyphenyl)pyruvate + L-Glutamate  (inlasmic)
   Genes: WP_014407103.1 or WP_228670064.1 or WP_010873487.1

10. L-Isoleucine + 2-Oxoglutarate <=> (S)-3-Methyl-2-oxopentanoic acid + L-Glutamate, EC 2.6.1.42
   L-Isoleucine + 2-Oxoglutarate <=> (S)-3-Methyl-2-oxopentanoic acid + L-Glutamate  (inlasmic)
   Genes: WP_010874016.1

11. L-Leucine + 2-Oxoglutarate <=> 4-Methyl-2-oxopentanoate + L-Glutamate, EC 2.6.1.42, 2.6.1.67, 2.6.1.6
   L-Leucine + 2-Oxoglutarate <=> 4-Methyl-2-oxopentanoate + L-Glutamate  (inlasmic)
   Genes: WP_010874016.1

12. L-Aspartate + 2-Oxoglutarate <=> Oxaloacetate + L-Glutamate, EC 2.6.1.1
   L-Aspartate + 2-Oxoglutarate <=> Oxaloacetate + L-Glutamate  (inlasmic)
   Genes: WP_010873487.1

13. N-Acetyl-L-glutamate 5-semialdehyde + Orthophosphate + NADP+ <=> N-Acetyl-L-glutamate 5-phosphate + NADPH + H+, EC 1.2.1.38
   NADP+ + N-Acetyl-L-glutamate 5-semialdehyde + Orthophosphate <=> NADPH + N-Acetyl-L-glutamate 5-phosphate + H+  (inlasmic)
   Genes: WP_010873785.1

14. ATP + N-Acetyl-L-glutamate <=> ADP + N-Acetyl-L-glutamate 5-phosphate, EC 2.7.2.8
   N-Acetyl-L-glutamate + ATP <=> ADP + N-Acetyl-L-glutamate 5-phosphate  (inlasmic)
   Genes: WP_010871986.1

15. (2R,3S)-3-Isopropylmalate <=> 2-Isopropylmaleate + H2O, EC 4.2.1.33
   (2R,3S)-3-Isopropylmalate <=> H2O + 2-Isopropylmaleate  (inlasmic)
   Genes: WP_010874219.1 or WP_010872920.1

16. alpha-Isopropylmalate <=> 2-Isopropylmaleate + H2O, EC 4.2.1.33
   alpha-Isopropylmalate <=> H2O + 2-Isopropylmaleate  (inlasmic)
   Genes: WP_010874219.1 or WP_010872920.1

17. Pyruvate + 2-Oxobutanoate <=> (S)-2-Aceto-2-hydroxybutanoate + CO2, EC 2.2.1.6
   2-Oxobutanoate + Pyruvate + H+ <=> (S)-2-Aceto-2-hydroxybutanoate + CO2  (inlasmic)
   Genes: WP_014407139.1 or WP_010872604.1 or WP_274703325.1

18. (S)-2-Aceto-2-hydroxybutanoate <=> (R)-3-Hydroxy-3-methyl-2-oxopentanoate, EC 1.1.1.86, 5.4.99.3
   (S)-2-Aceto-2-hydroxybutanoate <=> (R)-3-Hydroxy-3-methyl-2-oxopentanoate  (inlasmic)
   Genes: WP_014407160.1

19. (R)-2,3-Dihydroxy-3-methylpentanoate + NADP+ <=> (R)-3-Hydroxy-3-methyl-2-oxopentanoate + NADPH + H+, EC 1.1.1.86
   NADP+ + (R)-2,3-Dihydroxy-3-methylpentanoate <=> NADPH + (R)-3-Hydroxy-3-methyl-2-oxopentanoate + H+  (inlasmic)
   Genes: WP_014407160.1

20. (2R,3S)-3-Isopropylmalate <=> alpha-Isopropylmalate, EC 4.2.1.33
   (2R,3S)-3-Isopropylmalate <=> alpha-Isopropylmalate  (inlasmic)
   Genes: WP_010872920.1 or WP_010874219.1

21. Acetyl-CoA + 3-Methyl-2-oxobutanoic acid + H2O => alpha-Isopropylmalate + CoA, EC 2.3.3.13
   alpha-Isopropylmalate + CoA + H+ => H2O + 3-Methyl-2-oxobutanoic acid + Acetyl-CoA  (inlasmic)
   Genes: WP_010873307.1

22. (R)-2,3-Dihydroxy-3-methylbutanoate + NADP+ <=> 3-Hydroxy-3-methyl-2-oxobutanoic acid + NADPH + H+, EC 1.1.1.86
   NADP+ + (R)-2,3-Dihydroxy-3-methylbutanoate <=> NADPH + 3-Hydroxy-3-methyl-2-oxobutanoic acid + H+  (inlasmic)
   Genes: WP_014407160.1

23. (S)-2-Acetolactate <=> 3-Hydroxy-3-methyl-2-oxobutanoic acid, EC 1.1.1.86, 5.4.99.3
   (S)-2-Acetolactate <=> 3-Hydroxy-3-methyl-2-oxobutanoic acid  (inlasmic)
   Genes: WP_014407160.1

24. Citrate <=> Isocitrate, EC 4.2.1.3
   Citrate <=> Isocitrate  (inlasmic)
   Genes: WP_010874171.1

25. Isocitrate + NADP+ <=> Oxalosuccinate + NADPH + H+, EC 1.1.1.42
   NADP+ + Isocitrate <=> Oxalosuccinate + NADPH + H+  (inlasmic)
   Genes: WP_010871465.1

26. Oxalosuccinate => 2-Oxoglutarate + CO2, EC 1.1.1.42
   Oxalosuccinate + H+ => CO2 + 2-Oxoglutarate  (inlasmic)
   Genes: WP_010871465.1

27. Isocitrate + NADP+ => NADPH + CO2 + 2-Oxoglutarate, EC 1.1.1.42
   NADP+ + Isocitrate => NADPH + CO2 + 2-Oxoglutarate  (inlasmic)
   Genes: WP_010871465.1

28. (R)-2,3-Dihydroxy-3-methylpentanoate => (S)-3-Methyl-2-oxopentanoic acid + H2O, EC 4.2.1.9
   (R)-2,3-Dihydroxy-3-methylpentanoate => (S)-3-Methyl-2-oxopentanoic acid + H2O  (inlasmic)
   Genes: WP_010874288.1

29. 2 Pyruvate => (S)-2-Acetolactate + CO2, EC 2.2.1.6
   2 Pyruvate + H+ => (S)-2-Acetolactate + CO2  (inlasmic)
   Genes: WP_274703325.1 or WP_014407139.1 or WP_010872604.1

30. (2R,3S)-3-Isopropylmalate + NAD+ <=> (2S)-2-Isopropyl-3-oxosuccinate + NADH + H+, EC 1.1.1.85
   (2R,3S)-3-Isopropylmalate + NAD+ <=> (2S)-2-Isopropyl-3-oxosuccinate + NADH + H+  (inlasmic)
   Genes: WP_010872653.1

31. (2S)-2-Isopropyl-3-oxosuccinate => 4-Methyl-2-oxopentanoate + CO2, EC 1.1.1.85
   (2S)-2-Isopropyl-3-oxosuccinate + H+ => 4-Methyl-2-oxopentanoate + CO2  (inlasmic)
   Genes: WP_010872653.1

32. NAD+ + (2R,3S)-3-Isopropylmalate => 4-Methyl-2-oxopentanoate + NADH + CO2
   (2R,3S)-3-Isopropylmalate + NAD+ => 4-Methyl-2-oxopentanoate + CO2 + NADH  (inlasmic)